One subsystem of AGORA2 Bacteroides fragilis HMW 616, a genome-scale metabolic model of Bacteroides fragilis HMW 616, version 2.01: 12 reactions and 11 genes.

reaction | equation | compartment | EC | gene rule | PMID
S-Adenosyl-L-methionine:zymosterol C-methyltransferase | S-Adenosyl-L-methionine + zymosterol ⇌ S-Adenosyl-L-homocysteine + Fecosterol + H+ | cytosol | - | HMPREF1205_RS07810 or WP_005781248.1 | -
S-Adenosyl-L-methionine: Cycloartenol Methyltransferase | S-Adenosyl-L-methionine + Cycloartenol ⇌ 24-Methylenecycloartanol + S-Adenosyl-L-homocysteine + H+ | cytosol | - | HMPREF1205_RS07810 or WP_005781248.1 | -
S-adenosyl-L-methionine:16-methoxy-2,3-dihydro-3-hydroxytabersonine N-methyltransferase | 16-Methoxy-2,3-dihydro-3-hydroxytabersonine + S-Adenosyl-L-methionine ⇌ S-Adenosyl-L-homocysteine + Deacetoxyvindoline + H+ | cytosol | - | HMPREF1205_RS14555 or WP_005820112.1 | -
4-Methylumbelliferyl-acetate acylhydrolase | 4-Methylumbelliferyl acetate + H2O ⇌ Acetate + H+ + Hymecromone | cytosol | - | HMPREF1205_RS19010 | -
(R)-mandelate:NAD+ 2-oxidoreductase | NAD+ + (R)-Mandelate ⇌ Benzoylformate + H+ + NADH | cytosol | - | HMPREF1205_RS01960 or WP_005822903.1 | -
(R)-(+)-Citronellal:NAD+ Oxidoreductase | H2O + NAD+ + (R)-(+)-Citronellal ⇌ Citronellate + 2 H+ + NADH | cytosol | - | WP_005822903.1 or HMPREF1205_RS01960 | -
(S)-(-)-Citronellal:NAD+ Oxidoreductase | H2O + NAD+ + (S)-3,7-Dimethyloct-6-enal ⇌ Citronellate + 2 H+ + NADH | cytosol | - | HMPREF1205_RS01960 or WP_005822903.1 | -
thiomorpholine-3-carboxylate:NADP+ 5,6-oxidoreductase | NADP+ + Thiomorpholine 3-carboxylate ⇌ 3,4-Dehydrothiomorpholine-3-carboxylate + H+ + NADPH | cytosol | - | WP_005807817.1 or WP_005777589.1 | -
thiomorpholine-3-carboxylate:NAD+ 5,6-oxidoreductase | NAD+ + Thiomorpholine 3-carboxylate ⇌ 3,4-Dehydrothiomorpholine-3-carboxylate + H+ + NADH | cytosol | - | WP_005807817.1 or WP_005777589.1 | -
UDPglucose:gibberellin 2-O-beta-D-glucosyltransferase | Gibberellin 3 + UDPglucose ⇌ Gibberellin 2-O-beta-D-glucoside + H+ + UDP | cytosol | - | HMPREF1205_RS10015 | -
violaxanthin-neoxanthin isomerase (epoxide-opening) | Violaxanthin ⇌ Neoxanthin | cytosol | - | HMPREF1205_RS10285 | -
violaxanthin-neoxanthin isomerase (epoxide-opening) | 9-cis-Neoxanthin ⇌ 9-cis-Violaxanthin | cytosol | - | HMPREF1205_RS10285 | -

Subsystem: Flavonoid, isoflavonoid, and polyphenol metabolism